Transport, Inner Membrane in Bacteroides ovatus ATCC 8483
Subsystem of EMBL GEMs Bacteroides ovatus ATCC 8483, a genome-scale metabolic model of Bacteroides ovatus ATCC 8483. It holds 117 reactions and 34 genes.
The model file names no subsystems; reactions are grouped by the subsystem or pathway that their identifiers have in BiGG, VMH, KEGG or MetaCyc, so a group may be only a fragment of its pathway.

- 1,2-Diacyl-sn-glycerol (didodecanoyl, n-C12:0) [periplasm] => 1,2-Diacyl-sn-glycerol (didodecanoyl, n-C12:0) [cytosol]. 1,2 diacylglycerol transport via flipping (periplasm to cytoplasm, n-C12:0), no gene assigned.
- 1,2-Diacyl-sn-glycerol (ditetradecanoyl, n-C14:0) [periplasm] => 1,2-Diacyl-sn-glycerol (ditetradecanoyl, n-C14:0) [cytosol]. 1,2 diacylglycerol transport via flipping (periplasm to cytoplasm, n-C14:0), no gene assigned.
- 1,2-Diacyl-sn-glycerol (ditetradec-7-enoyl, n-C14:1) [periplasm] => 1,2-Diacyl-sn-glycerol (ditetradec-7-enoyl, n-C14:1) [cytosol]. 1,2 diacylglycerol transport via flipping (periplasm to cytoplasm, n-C14:1), no gene assigned.
- 1,2-Diacyl-sn-glycerol (dihexadecanoyl, n-C16:0) [periplasm] => 1,2-Diacyl-sn-glycerol (dihexadecanoyl, n-C16:0) [cytosol]. 1,2 diacylglycerol transport via flipping (periplasm to cytoplasm, n-C16:0), no gene assigned.
- 1,2-Diacyl-sn-glycerol (dihexadec-9-enoyl, n-C16:1) [periplasm] => 1,2-Diacyl-sn-glycerol (dihexadec-9-enoyl, n-C16:1) [cytosol]. 1,2 diacylglycerol transport via flipping (periplasm to cytoplasm, n-C16:1), no gene assigned.
- 1,2-Diacyl-sn-glycerol (dioctadec-11-enoyl, n-C18:1) [periplasm] => 1,2-Diacyl-sn-glycerol (dioctadec-11-enoyl, n-C18:1) [cytosol]. 1,2 diacylglycerol transport via flipping (periplasm to cytoplasm, n-C18:1), no gene assigned.
- 2-Acyl-sn-glycero-3-phosphoethanolamine (n-C12:0) [periplasm] => 2-Acyl-sn-glycero-3-phosphoethanolamine (n-C12:0) [cytosol]. 2-Acyl-sn-glycero-3-phosphoethanolamine (n-C12:0) transporter via facilitated diffusion (periplasm), no gene assigned.
- 2-Acyl-sn-glycero-3-phosphoethanolamine (n-C14:0) [periplasm] => 2-Acyl-sn-glycero-3-phosphoethanolamine (n-C14:0) [cytosol]. 2-Acyl-sn-glycero-3-phosphoethanolamine (n-C14:0) transporter via facilitated diffusion (periplasm), no gene assigned.
- 2-Acyl-sn-glycero-3-phosphoethanolamine (n-C14:1) [periplasm] => 2-Acyl-sn-glycero-3-phosphoethanolamine (n-C14:1) [cytosol]. 2-Acyl-sn-glycero-3-phosphoethanolamine (n-C14:1) transporter via facilitated diffusion (periplasm), no gene assigned.
- 2-Acyl-sn-glycero-3-phosphoethanolamine (n-C18:0) [periplasm] => 2-Acyl-sn-glycero-3-phosphoethanolamine (n-C18:0) [cytosol]. 2-Acyl-sn-glycero-3-phosphoethanolamine (n-C18:0) transporter via facilitated diffusion (periplasm), no gene assigned.
- 2-Acyl-sn-glycero-3-phosphoglycerol (n-C12:0) [periplasm] => 2-Acyl-sn-glycero-3-phosphoglycerol (n-C12:0) [cytosol]. 2-Acyl-sn-glycero-3-phosphoglycerol (n-C12:0) transporter via facilitated diffusion (periplasm), no gene assigned.
- 2-Acyl-sn-glycero-3-phosphoglycerol (n-C14:0) [periplasm] => 2-Acyl-sn-glycero-3-phosphoglycerol (n-C14:0) [cytosol]. 2-Acyl-sn-glycero-3-phosphoglycerol (n-C14:0) transporter via facilitated diffusion (periplasm), no gene assigned.
- 2-Acyl-sn-glycero-3-phosphoglycerol (n-C14:1) [periplasm] => 2-Acyl-sn-glycero-3-phosphoglycerol (n-C14:1) [cytosol]. 2-Acyl-sn-glycero-3-phosphoglycerol (n-C14:1) transporter via facilitated diffusion (periplasm), no gene assigned.
- 2-Acyl-sn-glycero-3-phosphoglycerol (n-C16:0) [periplasm] => 2-Acyl-sn-glycero-3-phosphoglycerol (n-C16:0) [cytosol]. 2-Acyl-sn-glycero-3-phosphoglycerol (n-C16:0) transporter via facilitated diffusion (periplasm), no gene assigned.
- 2-Acyl-sn-glycero-3-phosphoglycerol (n-C16:1) [periplasm] => 2-Acyl-sn-glycero-3-phosphoglycerol (n-C16:1) [cytosol]. 2-Acyl-sn-glycero-3-phosphoglycerol (n-C16:1) transporter via facilitated diffusion (periplasm), no gene assigned.
- 2-Acyl-sn-glycero-3-phosphoglycerol (n-C18:0) [periplasm] => 2-Acyl-sn-glycero-3-phosphoglycerol (n-C18:0) [cytosol]. 2-Acyl-sn-glycero-3-phosphoglycerol (n-C18:0) transporter via facilitated diffusion (periplasm), no gene assigned.
- 2-Acyl-sn-glycero-3-phosphoglycerol (n-C18:1) [periplasm] => 2-Acyl-sn-glycero-3-phosphoglycerol (n-C18:1) [cytosol]. 2-Acyl-sn-glycero-3-phosphoglycerol (n-C18:1) transporter via facilitated diffusion (periplasm), no gene assigned.
- H+ [periplasm] + 3,4-Dihydroxybenzoate [periplasm] <=> H+ [cytosol] + 3,4-Dihydroxybenzoate [cytosol]. 3,4DHBZ1t LPAREN pp RPAREN, encoded by Bovatus_RS07255.
- H+ [periplasm] + 3-Oxoadipate [periplasm] <=> H+ [cytosol] + 3-Oxoadipate [cytosol]. 3OXOADPt LPAREN pp RPAREN, no gene assigned.
- H+ [periplasm] + 4-Hydroxyphenylacetate [periplasm] => H+ [cytosol] + 4-Hydroxyphenylacetate [cytosol]. 4 hydroxyphenylacetate transport in via proton symport periplasm, encoded by Bovatus_RS10585.
- Adenine [periplasm] + H+ [periplasm] <=> Adenine [cytosol] + H+ [cytosol]. Adenine transport via proton symport (reversible) (periplasm), encoded by Bovatus_RS22980.
- Adenosine [periplasm] + H+ [periplasm] <=> Adenosine [cytosol] + H+ [cytosol]. Adenosine transport in via proton symport (periplasm), encoded by Bovatus_RS22335.
- ATP [cytosol] + H2O [cytosol] + D-Alanyl-D-alanine [periplasm] => ADP [cytosol] + D-Alanyl-D-alanine [cytosol] + H+ [cytosol] + Phosphate [cytosol]. D-alanyl-D-alanine (DalaDala) transport via ABC system (periplasm), no gene assigned.
- L-Arabinose [cytosol] + H+ [periplasm] => H+ [cytosol] + L-Arabinose [periplasm]. L-arabinose transport via proton antiport (periplasm), encoded by araJ.
- Agmatine [cytosol] + L-Arginine [periplasm] <=> L-Arginine [cytosol] + Agmatine [periplasm]. Arginine/agmatine antiport (periplasm), no gene assigned.
- L-Asparagine [periplasm] + H+ [periplasm] <=> L-Asparagine [cytosol] + H+ [cytosol]. L-asparagine reversible transport via proton symport (periplasm), no gene assigned.
- Arsenite [cytosol] + Sodium [periplasm] => Sodium [cytosol] + Arsenite [periplasm]. Arsenite transporter via sodium antiport (periplasm), no gene assigned.
- H+ [periplasm] + Arsenate [periplasm] <=> Arsenate [cytosol] + H+ [cytosol]. Arsenate reversible transport via symport (periplasm), encoded by Bovatus_RS23715.
- L-Aspartate [periplasm] + 3 H+ [periplasm] => L-Aspartate [cytosol] + 3 H+ [cytosol]. L-asparate transport via proton symport (3 H) (periplasm), encoded by Bovatus_RS13730.
- Butyrate (n-C4:0) [periplasm] + Sodium [periplasm] => Butyrate (n-C4:0) [cytosol] + Sodium [cytosol]. Butyrate transport via sodium symport (periplasm), no gene assigned.
- Cadmium [cytosol] + H+ [periplasm] + Potassium [periplasm] => H+ [cytosol] + Potassium [cytosol] + Cadmium [periplasm]. Cadmium (Cd+2) transport out via proton antiport (periplasm), encoded by Bovatus_RS04715 and Bovatus_RS04710 and Bovatus_RS06085 and Bovatus_RS20125.
- CO2 [periplasm] <=> CO2 [cytosol]. CO2 transporter via diffusion (periplasm), spontaneous (no gene).
- Co2+ [cytosol] + H+ [periplasm] + Potassium [periplasm] => H+ [cytosol] + Potassium [cytosol] + Co2+ [periplasm]. Cobalt transport out via proton antiporter (periplasm), encoded by Bovatus_RS04715 and Bovatus_RS04710 and Bovatus_RS06085 and Bovatus_RS20125.
- Cytidine [periplasm] + H+ [periplasm] <=> Cytidine [cytosol] + H+ [cytosol]. Cytidine transport in via proton symport (periplasm), encoded by Bovatus_RS22335.
- Deoxyadenosine [periplasm] + H+ [periplasm] => Deoxyadenosine [cytosol] + H+ [cytosol]. Deoxyadenosine transport in via proton symport (periplasm), encoded by Bovatus_RS22335.
- D-Alanine [periplasm] + H+ [periplasm] => D-Alanine [cytosol] + H+ [cytosol]. D-alanine transport in via proton symport (periplasm), no gene assigned.
- H+ [periplasm] + D Arabinose [cytosol] => H+ [cytosol] + D Arabinose [periplasm]. D-arabinose transport via proton antiport (periplasm), encoded by araJ or Bovatus_RS14020.
- Deoxycytidine [periplasm] + H+ [periplasm] => Deoxycytidine [cytosol] + H+ [cytosol]. Deoxycytidine transport in via proton symport (periplasm), encoded by Bovatus_RS22335.
- Deoxyguanosine [periplasm] + H+ [periplasm] => Deoxyguanosine [cytosol] + H+ [cytosol]. Deoxyguanosine transport in via proton symport (periplasm), encoded by Bovatus_RS22335.
- Deoxyinosine [periplasm] + H+ [periplasm] => Deoxyinosine [cytosol] + H+ [cytosol]. Deoxyinosine transport in via proton symport (periplasm), encoded by Bovatus_RS22335.
- Deoxyuridine [periplasm] + H+ [periplasm] => Deoxyuridine [cytosol] + H+ [cytosol]. Deoxyuridine transport in via proton symport (periplasm), encoded by Bovatus_RS22335.
- Ethanol [periplasm] <=> Ethanol [cytosol]. Ethanol reversible transport via diffusion (periplasm), spontaneous (no gene).
- ATP [cytosol] + Coenzyme A [cytosol] + H+ [periplasm] + 3-Methylbutanoic acid [periplasm] => AMP [cytosol] + H+ [cytosol] + Diphosphate [cytosol] + Isovaleryl-CoA [cytosol]. Fatty-acid--CoA ligase (isovalerate transport via vectoral Co-A coupling), no gene assigned.
- Fe2+ [cytosol] + H+ [periplasm] + Potassium [periplasm] => H+ [cytosol] + Potassium [cytosol] + Fe2+ [periplasm]. Iron(II) transport out via antiport (periplasm), encoded by Bovatus_RS04715 and Bovatus_RS04710 and Bovatus_RS06085 and Bovatus_RS20125.
- Enterochelin [cytosol] + H+ [periplasm] => H+ [cytosol] + Enterochelin [periplasm]. Enterochelin transport (secretion), no gene assigned.
- L-Fucose [periplasm] + H+ [periplasm] <=> L-Fucose [cytosol] + H+ [cytosol]. L-fucose transport via proton symport (periplasm), encoded by fucP.
- Fumarate [periplasm] + 3 H+ [periplasm] => Fumarate [cytosol] + 3 H+ [cytosol]. Fumarate transport via proton symport (3 H) (periplasm), encoded by Bovatus_RS13730.
- Succinate [cytosol] + Fumarate [periplasm] <=> Fumarate [cytosol] + Succinate [periplasm]. Succinate:fumarate antiporter (periplasm), encoded by Bovatus_RS13730.
- 3 H+ [periplasm] + Succinate [periplasm] => 3 H+ [cytosol] + Succinate [cytosol]. Succintate transport via proton symport (3 H) (periplasm), encoded by Bovatus_RS13730.
- Succinate [cytosol] + H+ [periplasm] => H+ [cytosol] + Succinate [periplasm]. Succinate transport out via proton antiport (periplasm), no gene assigned.
- L-Galactonate [periplasm] + H+ [periplasm] => L-Galactonate [cytosol] + H+ [cytosol]. L-galactonate transport via proton symport (periplasm), encoded by Bovatus_RS07255.
- D-Galacturonate [periplasm] + H+ [periplasm] <=> D-Galacturonate [cytosol] + H+ [cytosol]. D-galacturonate transport via proton symport, reversible (periplasm), encoded by Bovatus_RS07545 or Bovatus_RS21300.
- D-Gluconate [periplasm] + H+ [periplasm] <=> D-Gluconate [cytosol] + H+ [cytosol]. D-gluconate transport via proton symport, reversible (periplasm), encoded by Bovatus_RS13990.
- D-Glucuronate [periplasm] + H+ [periplasm] <=> D-Glucuronate [cytosol] + H+ [cytosol]. D-glucuronate transport via proton symport, reversible (periplasm), encoded by Bovatus_RS07545 or Bovatus_RS21300.
- 4-Aminobutanoate [cytosol] + L-Glutamate [periplasm] <=> L-Glutamate [cytosol] + 4-Aminobutanoate [periplasm]. 4-aminobutyrate/glutamate antiport (periplasm), encoded by gadC.
- Glycerol [cytosol] <=> Glycerol [periplasm]. Glycerol transport via channel (periplasm), spontaneous (no gene).
- Guanosine [periplasm] + H+ [periplasm] => Guanosine [cytosol] + H+ [cytosol]. Guanosine transport in via proton symport (periplasm), encoded by Bovatus_RS22335.
- Guanine [periplasm] + H+ [periplasm] => Guanine [cytosol] + H+ [cytosol]. Guanine transport in via proton symport (periplasm), encoded by Bovatus_RS22980.
- H2O [periplasm] <=> H2O [cytosol]. H2O transport via diffusion (periplasm), encoded by Bovatus_RS24255 (can also be spontaneous).
- H2 [periplasm] <=> H2 [cytosol]. Hydrogen transport diffusion (periplasm), spontaneous (no gene).
- H+ [periplasm] + Hexanoate (n-C6:0) [periplasm] <=> H+ [cytosol] + Hexanoate (n-C6:0) [cytosol]. Hexanoate transport via proton symport, reversible (periplasm), no gene assigned.
- Myo-Inositol [periplasm] + Sodium [periplasm] => Myo-Inositol [cytosol] + Sodium [cytosol]. Na+/myo-inositol symporter (periplasm), encoded by Bovatus_RS00970 or Bovatus_RS01030.
- H+ [periplasm] + Inosine [periplasm] <=> H+ [cytosol] + Inosine [cytosol]. Inosine transport in via proton symport (periplasm), encoded by Bovatus_RS22335.
- ATP [cytosol] + H2O [cytosol] + KDO(2)-lipid IV(A) [cytosol] => ADP [cytosol] + H+ [cytosol] + Phosphate [cytosol] + KDO(2)-lipid IV(A) [periplasm]. KDO(2)-lipid IV A transport via ABC system (periplasm), encoded by Bovatus_RS17150 or uvrA.
- Lactose [cytosol] + H+ [periplasm] => H+ [cytosol] + Lactose [periplasm]. Lactose transport via proton aniport (periplasm), encoded by araJ.
- H+ [periplasm] + L-Lyxose [periplasm] => H+ [cytosol] + L-Lyxose [cytosol]. L-Lyxose transport via proton symport (periplasm), encoded by rhaT.
- 3 H+ [periplasm] + L-Malate [periplasm] => 3 H+ [cytosol] + L-Malate [cytosol]. Malate transport via proton symport (3 H) (periplasm), encoded by Bovatus_RS13730.
- Methanol [periplasm] <=> Methanol [cytosol]. Methanol reversible transport via diffusion (periplasm), spontaneous (no gene).
- ATP [cytosol] + H2O [cytosol] + Methanesulfonate [periplasm] => ADP [cytosol] + H+ [cytosol] + Methanesulfonate [cytosol] + Phosphate [cytosol]. Methanesulfonate transport via ABC system (periplasm), no gene assigned.
- Nickel [cytosol] + H+ [periplasm] + Potassium [periplasm] => H+ [cytosol] + Potassium [cytosol] + Nickel [periplasm]. Nickel transport out via antiport (periplasm), encoded by Bovatus_RS04715 and Bovatus_RS04710 and Bovatus_RS06085 and Bovatus_RS20125.
- H+ [periplasm] + Nitrate [periplasm] => H+ [cytosol] + Nitrate [cytosol]. Nitrate transport in via proton symport (periplasm), no gene assigned.
- ATP [cytosol] + H2O [cytosol] + 1,2-dihexadecanoyl-sn-glycerol 3-phosphate [cytosol] => ADP [cytosol] + H+ [cytosol] + Phosphate [cytosol] + 1,2-dihexadecanoyl-sn-glycerol 3-phosphate [periplasm]. Phosphatidate transport via ABC system (n-C16:0, periplasm), encoded by Bovatus_RS17150 or uvrA.
- ATP [cytosol] + H2O [cytosol] + 1,2-dihexadec-9-enoyl-sn-glycerol 3-phosphate [cytosol] => ADP [cytosol] + H+ [cytosol] + Phosphate [cytosol] + 1,2-dihexadec-9-enoyl-sn-glycerol 3-phosphate [periplasm]. Phosphatidate transport via ABC system (n-C16:1, periplasm), encoded by Bovatus_RS17150 or uvrA.
- ATP [cytosol] + H2O [cytosol] + 1,2-dioctadec-11-enoyl-sn-glycerol 3-phosphate [cytosol] => ADP [cytosol] + H+ [cytosol] + Phosphate [cytosol] + 1,2-dioctadec-11-enoyl-sn-glycerol 3-phosphate [periplasm]. Phosphatidate transport via ABC system (n-C18:1, periplasm), encoded by Bovatus_RS17150 or uvrA.
- Sodium [periplasm] + Phenylacetic acid [periplasm] <=> Sodium [cytosol] + Phenylacetic acid [cytosol]. Phenylacetic acid transport via sodium symport MSF, no gene assigned.
- ATP [cytosol] + H2O [cytosol] + Phosphatidylethanolamine (didodecanoyl, n-C12:0) [cytosol] => ADP [cytosol] + H+ [cytosol] + Phosphate [cytosol] + Phosphatidylethanolamine (didodecanoyl, n-C12:0) [periplasm]. Phosphatidylethanolamine transport via ABC system (n-C12:0, periplasm), encoded by Bovatus_RS17150 or uvrA.
- ATP [cytosol] + H2O [cytosol] + Phosphatidylethanolamine (ditetradecanoyl, n-C14:0) [cytosol] => ADP [cytosol] + H+ [cytosol] + Phosphate [cytosol] + Phosphatidylethanolamine (ditetradecanoyl, n-C14:0) [periplasm]. Phosphatidylethanolamine transport via ABC system (n-C14:0, periplasm), encoded by Bovatus_RS17150 or uvrA.
- ATP [cytosol] + H2O [cytosol] + Phosphatidylethanolamine (ditetradec-7-enoyl, n-C14:1) [cytosol] => ADP [cytosol] + H+ [cytosol] + Phosphate [cytosol] + Phosphatidylethanolamine (ditetradec-7-enoyl, n-C14:1) [periplasm]. Phosphatidylethanolamine transport via ABC system (n-C14:1, periplasm), encoded by Bovatus_RS17150 or uvrA.
- ATP [cytosol] + H2O [cytosol] + Phosphatidylethanolamine (dihexadecanoyl, n-C16:0) [cytosol] => ADP [cytosol] + H+ [cytosol] + Phosphate [cytosol] + Phosphatidylethanolamine (dihexadecanoyl, n-C16:0) [periplasm]. Phosphatidylethanolamine transport via ABC system (n-C16:0, periplasm), encoded by Bovatus_RS17150 or uvrA.
- ATP [cytosol] + H2O [cytosol] + Phosphatidylethanolamine (dihexadec-9enoyl, n-C16:1) [cytosol] => ADP [cytosol] + H+ [cytosol] + Phosphate [cytosol] + Phosphatidylethanolamine (dihexadec-9enoyl, n-C16:1) [periplasm]. Phosphatidylethanolamine transport via ABC system (n-C16:1, periplasm), encoded by Bovatus_RS17150 or uvrA.
- ATP [cytosol] + H2O [cytosol] + Phosphatidylethanolamine (dioctadecanoyl, n-C18:0) [cytosol] => ADP [cytosol] + H+ [cytosol] + Phosphate [cytosol] + Phosphatidylethanolamine (dioctadecanoyl, n-C18:0) [periplasm]. Phosphatidylethanolamine transport via ABC system (n-C18:0, periplasm), encoded by Bovatus_RS17150 or uvrA.
- ATP [cytosol] + H2O [cytosol] + Phosphatidylethanolamine (dioctadec-11-enoyl, n-C18:1) [cytosol] => ADP [cytosol] + H+ [cytosol] + Phosphate [cytosol] + Phosphatidylethanolamine (dioctadec-11-enoyl, n-C18:1) [periplasm]. Phosphatidylethanolamine transport via ABC system (n-C18:1, periplasm), encoded by Bovatus_RS17150 or uvrA.
- ATP [cytosol] + H2O [cytosol] + Phosphatidylglycerol (didodecanoyl, n-C12:0) [cytosol] => ADP [cytosol] + H+ [cytosol] + Phosphate [cytosol] + Phosphatidylglycerol (didodecanoyl, n-C12:0) [periplasm]. Phosphatidylglycerol transport via ABC system (n-C12:0, periplasm), encoded by Bovatus_RS17150 or uvrA.
- ATP [cytosol] + H2O [cytosol] + Phosphatidylglycerol (ditetradecanoyl, n-C14:0) [cytosol] => ADP [cytosol] + H+ [cytosol] + Phosphate [cytosol] + Phosphatidylglycerol (ditetradecanoyl, n-C14:0) [periplasm]. Phosphatidylglycerol transport via ABC system (n-C14:0, periplasm), encoded by Bovatus_RS17150 or uvrA.
- ATP [cytosol] + H2O [cytosol] + Phosphatidylglycerol (ditetradec-7-enoyl, n-C14:1) [cytosol] => ADP [cytosol] + H+ [cytosol] + Phosphate [cytosol] + Phosphatidylglycerol (ditetradec-7-enoyl, n-C14:1) [periplasm]. Phosphatidylglycerol transport via ABC system (n-C14:1, periplasm), encoded by Bovatus_RS17150 or uvrA.
- ATP [cytosol] + H2O [cytosol] + Phosphatidylglycerol (dihexadecanoyl, n-C16:0) [cytosol] => ADP [cytosol] + H+ [cytosol] + Phosphate [cytosol] + Phosphatidylglycerol (dihexadecanoyl, n-C16:0) [periplasm]. Phosphatidylglycerol transport via ABC system (n-C16:0, periplasm), encoded by Bovatus_RS17150 or uvrA.
- ATP [cytosol] + H2O [cytosol] + Phosphatidylglycerol (dihexadec-9-enoyl, n-C16:1) [cytosol] => ADP [cytosol] + H+ [cytosol] + Phosphate [cytosol] + Phosphatidylglycerol (dihexadec-9-enoyl, n-C16:1) [periplasm]. Phosphatidylglycerol transport via ABC system (n-C16:1, periplasm), encoded by Bovatus_RS17150 or uvrA.
- ATP [cytosol] + H2O [cytosol] + Phosphatidylglycerol (dioctadecanoyl, n-C18:0) [cytosol] => ADP [cytosol] + H+ [cytosol] + Phosphate [cytosol] + Phosphatidylglycerol (dioctadecanoyl, n-C18:0) [periplasm]. Phosphatidylglycerol transport via ABC system (n-C18:0, periplasm), encoded by Bovatus_RS17150 or uvrA.
- ATP [cytosol] + H2O [cytosol] + Phosphatidylglycerol (dioctadec-11-enoyl, n-C18:1) [cytosol] => ADP [cytosol] + H+ [cytosol] + Phosphate [cytosol] + Phosphatidylglycerol (dioctadec-11-enoyl, n-C18:1) [periplasm]. Phosphatidylglycerol transport via ABC system (n-C18:1, periplasm), encoded by Bovatus_RS17150 or uvrA.
- ATP [cytosol] + H2O [cytosol] + Phosphatidylglycerophosphate (didodecanoyl, n-C12:0) [cytosol] => ADP [cytosol] + H+ [cytosol] + Phosphate [cytosol] + Phosphatidylglycerophosphate (didodecanoyl, n-C12:0) [periplasm]. Phosphatidylglycerophosphate transport via ABC system (n-C12:0, periplasm), encoded by Bovatus_RS17150 or uvrA.
- ATP [cytosol] + H2O [cytosol] + Phosphatidylglycerophosphate (ditetradecanoyl, n-C14:0) [cytosol] => ADP [cytosol] + H+ [cytosol] + Phosphate [cytosol] + Phosphatidylglycerophosphate (ditetradecanoyl, n-C14:0) [periplasm]. Phosphatidylglycerophosphate transport via ABC system (n-C14:0, periplasm), encoded by Bovatus_RS17150 or uvrA.
- ATP [cytosol] + H2O [cytosol] + Phosphatidylglycerophosphate (ditetradec-7-enoyl, n-C14:1) [cytosol] => ADP [cytosol] + H+ [cytosol] + Phosphate [cytosol] + Phosphatidylglycerophosphate (ditetradec-7-enoyl, n-C14:1) [periplasm]. Phosphatidylglycerophosphate transport via ABC system (n-C14:1, periplasm), encoded by Bovatus_RS17150 or uvrA.
- ATP [cytosol] + H2O [cytosol] + Phosphatidylglycerophosphate (dihexadecanoyl, n-C16:0) [cytosol] => ADP [cytosol] + H+ [cytosol] + Phosphate [cytosol] + Phosphatidylglycerophosphate (dihexadecanoyl, n-C16:0) [periplasm]. Phosphatidylglycerophosphate transport via ABC system (n-C16:0, periplasm), encoded by Bovatus_RS17150 or uvrA.
- ATP [cytosol] + H2O [cytosol] + Phosphatidylglycerophosphate (dihexadec-9-enoyl, n-C16:1) [cytosol] => ADP [cytosol] + H+ [cytosol] + Phosphate [cytosol] + Phosphatidylglycerophosphate (dihexadec-9-enoyl, n-C16:1) [periplasm]. Phosphatidylglycerophosphate transport via ABC system (n-C16:1, periplasm), encoded by Bovatus_RS17150 or uvrA.
- ATP [cytosol] + H2O [cytosol] + Phosphatidylglycerophosphate (dioctadecanoyl, n-C18:0) [cytosol] => ADP [cytosol] + H+ [cytosol] + Phosphate [cytosol] + Phosphatidylglycerophosphate (dioctadecanoyl, n-C18:0) [periplasm]. Phosphatidylglycerophosphate transport via ABC system (n-C18:0, periplasm), encoded by Bovatus_RS17150 or uvrA.
- ATP [cytosol] + H2O [cytosol] + Phosphatidylglycerophosphate (dioctadec-11-enoyl, n-C18:1) [cytosol] => ADP [cytosol] + H+ [cytosol] + Phosphate [cytosol] + Phosphatidylglycerophosphate (dioctadec-11-enoyl, n-C18:1) [periplasm]. Phosphatidylglycerophosphate transport via ABC system (n-C18:1, periplasm), encoded by Bovatus_RS17150 or uvrA.
- 3 Sodium [periplasm] + Phosphate [periplasm] => 3 Sodium [cytosol] + Phosphate [cytosol]. Phosphate transport in via three Na+ symporter (periplasm), encoded by Bovatus_RS13020.
- H2O [cytosol] + Diphosphate [cytosol] => 2 Phosphate [cytosol] + H+ [periplasm]. Inorganic diphosphatase (one proton translocation) (periplasm) (EC 3.6.1.1), encoded by Bovatus_RS17300.
- Sodium [periplasm] + Propionate (n-C3:0) [periplasm] => Sodium [cytosol] + Propionate (n-C3:0) [cytosol]. Na+/Propionate symporter (periplasm), no gene assigned.
- ATP [cytosol] + H2O [cytosol] + L-Prolinylglycine [periplasm] => ADP [cytosol] + H+ [cytosol] + Phosphate [cytosol] + L-Prolinylglycine [cytosol]. L-Prolinylglycine (Pro-Gly) transport via ABC system (periplasm), no gene assigned.
- Sodium [periplasm] + L-Serine [periplasm] => Sodium [cytosol] + L-Serine [cytosol]. L-serine via sodium symport (periplasm), encoded by Bovatus_RS01735.
- 3 H+ [periplasm] + D-tartrate [periplasm] => 3 H+ [cytosol] + D-tartrate [cytosol]. D-tartrate transport via proton symport (3 H) (periplasm), encoded by Bovatus_RS13730.
- H+ [periplasm] + Thymidine [periplasm] <=> H+ [cytosol] + Thymidine [cytosol]. Thymidine transport in via proton symport (periplasm), encoded by Bovatus_RS22335.
- Toluene [periplasm] <=> Toluene [cytosol]. Toluene transport via diffusion, no gene assigned.
- H+ [periplasm] + 4-Hydroxybenzoate [periplasm] <=> 4-Hydroxybenzoate [cytosol] + H+ [cytosol]. UHBZ1t LPAREN pp RPAREN, encoded by Bovatus_RS07255.
- H+ [periplasm] + Uridine [periplasm] <=> H+ [cytosol] + Uridine [cytosol]. Uridine transport in via proton symport (periplasm), encoded by Bovatus_RS22335.
- H+ [periplasm] + Xanthine [periplasm] => H+ [cytosol] + Xanthine [cytosol]. Xanthine transport in via proton symport (periplasm), encoded by Bovatus_RS22980.
- Xanthine [periplasm] <=> Xanthine [cytosol]. Xanthine reversible transport (periplasm), no gene assigned.
- H+ [periplasm] + Xanthosine [periplasm] <=> H+ [cytosol] + Xanthosine [cytosol]. Xanthosine transport via proton symport (periplasm), encoded by Bovatus_RS22335.
- H+ [periplasm] + D-Xylose [periplasm] => H+ [cytosol] + D-Xylose [cytosol]. D-xylose transport in via proton symport (periplasm), encoded by xylE or Bovatus_RS01400.
- Zinc [cytosol] + H+ [periplasm] + Potassium [periplasm] => H+ [cytosol] + Potassium [cytosol] + Zinc [periplasm]. Zinc transport out via antiport (periplasm), encoded by Bovatus_RS04715 and Bovatus_RS04710 and Bovatus_RS06085 and Bovatus_RS20125.
- ATP [cytosol] + H2O [cytosol] + L-Cysteine [periplasm] => ADP [cytosol] + L-Cysteine [cytosol] + H+ [cytosol] + Phosphate [cytosol]. L-cysteine uptake via ABC system (periplasm) (EC 3.6.3.21), no gene assigned.
- L-Cysteine [cytosol] => L-Cysteine [periplasm]. L-cysteine export via facilitated transport, encoded by Bovatus_RS15645.
- H+ [cytosol] + Indole [cytosol] => H+ [periplasm] + Indole [periplasm]. Indole transport via proton symport, irreversible (periplasm), encoded by Bovatus_RS13890 or Bovatus_RS00720 or (Bovatus_RS00720 and Bovatus_RS00725) or (Bovatus_RS03715 and Bovatus_RS03465 and Bovatus_RS00720) or (Bovatus_RS03465 and Bovatus_RS00720 and Bovatus_RS00725).
- H+ [periplasm] + Indole [periplasm] <=> H+ [cytosol] + Indole [cytosol]. Indole transport via proton symport, reversible (periplasm), no gene assigned.
- H+ [periplasm] + Melibiose [periplasm] => H+ [cytosol] + Melibiose [cytosol]. Melibiose transport in via symport (periplasm), no gene assigned.
- Melibiose [cytosol] + H+ [periplasm] => H+ [cytosol] + Melibiose [periplasm]. Melibiose transport in via antiport (periplasm), encoded by araJ.

Genes: Bovatus_RS07255, Bovatus_RS10585, Bovatus_RS22980, Bovatus_RS22335, araJ, Bovatus_RS23715, Bovatus_RS13730, Bovatus_RS04715, Bovatus_RS04710, Bovatus_RS06085, Bovatus_RS20125, Bovatus_RS15645, Bovatus_RS14020, fucP, Bovatus_RS07545, Bovatus_RS21300, Bovatus_RS13990, gadC, Bovatus_RS24255, Bovatus_RS13890, Bovatus_RS00720, Bovatus_RS00725, Bovatus_RS03715, Bovatus_RS03465, Bovatus_RS00970, Bovatus_RS01030, Bovatus_RS17150, uvrA, rhaT, Bovatus_RS13020, Bovatus_RS17300, Bovatus_RS01735, xylE, Bovatus_RS01400